One subsystem of Generated from BioCyc Pathway/Genome Database (bernardnguyen/RetSynth), a genome-scale metabolic model of an organism or community that the file does not name: 11 reactions and 2 genes.

reaction | equation | compartment | EC | gene rule | PMID
RXN-12626-CPD-13227/WATER//CHITOBIOSE/CPD-12541.38. | N,N',N''-triacetylchitotriose + H2O → N,N'-diacetylchitobiose + N-acetyl-alpha-D-glucosamine | CCO-CYTOSOL | 3.2.1.52 | GMETA-14681 | -
RXN-12626-CPD-13227/WATER//CHITOBIOSE/N-ACETYL-D-GLUCOSAMINE.51. | N,N',N''-triacetylchitotriose + H2O → N,N'-diacetylchitobiose + N-acetyl-beta-D-glucosamine | CCO-CYTOSOL | 3.2.1.52 | GMETA-14681 | -
chitotriose beta-N-acetylglucosaminidase | N,N',N''-triacetylchitotriose + H2O → N,N'-diacetylchitobiose + N-Acetyl-D-glucosamine | CCO-CYTOSOL | 3.2.1.52 | GMETA-14681 | -
TRANS-RXN-323-CPD-13664//CPD-13664.21. | N,N''-diacetylchitotriose [CCO-EXTRACELLULAR] → N,N''-diacetylchitotriose [CCO-PERI-BAC] | several | - | G-44746 | -
TRANS-RXN-323-CPD-13227//CPD-13227.21. | N,N',N''-triacetylchitotriose [CCO-EXTRACELLULAR] → N,N',N''-triacetylchitotriose [CCO-PERI-BAC] | several | - | G-44746 | -
TRANS-RXN-323-CPD-19298//CPD-19298.21. | N,N',N'',N'''-tetraacetyl chitotetraose [CCO-EXTRACELLULAR] → N,N',N'',N'''-tetraacetyl chitotetraose [CCO-PERI-BAC] | several | - | G-44746 | -
TRANS-RXN-323-CPD-19299//CPD-19299.21. | N,N',N'',N''',N''''-pentaacetyl chitopentaose [CCO-EXTRACELLULAR] → N,N',N'',N''',N''''-pentaacetyl chitopentaose [CCO-PERI-BAC] | several | - | G-44746 | -
TRANS-RXN-323-CPD-19300//CPD-19300.21. | N,N',N'',N''',N'''',N'''''-hexaacetyl chitohexaose [CCO-EXTRACELLULAR] → N,N',N'',N''',N'''',N'''''-hexaacetyl chitohexaose [CCO-PERI-BAC] | several | - | G-44746 | -
TRANS-RXN-323-CPD-13516//CPD-13516.21. | beta-D-glucosaminyl-(1->4)-N-acetyl-D-glucosamine [CCO-EXTRACELLULAR] → beta-D-glucosaminyl-(1->4)-N-acetyl-D-glucosamine [CCO-PERI-BAC] | several | - | G-44746 | -
TRANS-RXN-323-CPD-13226//CPD-13226.21. | p-nitrophenyl-chitotriose [CCO-EXTRACELLULAR] → p-nitrophenyl-chitotriose [CCO-PERI-BAC] | several | - | G-44746 | -
TRANS-RXN-323-CPD-13225//CPD-13225.21. | p-nitrophenyl-chitobiose [CCO-EXTRACELLULAR] → p-nitrophenyl-chitobiose [CCO-PERI-BAC] | several | - | G-44746 | -

Subsystem: chitin degradation II (Vibrio)